One subsystem of SRR22360817_bin.20 (ParkinsonLab/Chicken_microbiome), a genome-scale metabolic model of an organism or community that the file does not name: 5 reactions and 1 gene.

1. alpha-D-Glucose 1-phosphate 1,6-phosphomutase, EC 5.4.2.2, 2.7.5.1
   Glucose-1-phosphate <-> D-glucose-6-phosphate  (cytosol)
   Genes: k141_203670_14640_16037

2. D-Ribose 1,5-phosphomutase, EC 5.4.2.2, 2.7.5.1
   Ribose 1-phosphate <-> ribose-5-phosphate  (cytosol)
   Genes: k141_203670_14640_16037

3. alpha-D-Hexose 1-phosphate 1,6-phosphomutase, EC 5.4.2.2, 2.7.5.1
   alpha-D-Hexose 1-phosphate <-> alpha-D-Hexose 6-phosphate  (cytosol)
   Genes: k141_203670_14640_16037

4. alpha-D-glucose 1,6-phosphomutase, EC 5.4.2.2, 2.7.5.1
   Glucose-1-phosphate <-> beta-D-Glucose 6-phosphate  (cytosol)
   Genes: k141_203670_14640_16037

5. D-Ribose 1,5-phosphomutase, EC 5.4.2.2, 2.7.5.1
   Ribose 1-phosphate <-> alpha-D-Ribose 5-phosphate  (cytosol)
   Genes: k141_203670_14640_16037

Subsystem: glycogen degradation II